O-glycan degradation in Lactobacillus iners SPIN 2503V10 D
Subsystem of AGORA2 Lactobacillus iners SPIN 2503V10 D, a genome-scale metabolic model of Lactobacillus iners SPIN 2503V10 D, version 2.01. It holds 19 reactions and 1 gene.
Reactions are grouped by the subsystem they have in other AGORA2 strains.

1. Beta-galactosidase, mucin-type O-glycans, extracellular (GALASE_OGLYCAN1e), EC 3.2.1.23
   F1alpha + H2O => Core 6 + D-Galactose  (extracellular)

2. N-acetylglucosaminidase, mucin-type O-glycans, extracellular (GLCNACASE_OGLYCAN1e), EC 3.2.1.49
   Core 6 + H2O => Tn antigen + N-acetyl-D-glucosamine  (extracellular)

3. N-acetylgalactosaminidase, mucin-type O-glycans, extracellular (GALNACASE_OGLYCAN1e), EC 3.2.1.49
   Tn antigen + H2O => protein-linked serine or threonine residue (O-glycosylation site) + N-acetyl-D-galactosamine  (extracellular)

4. Beta-galactosidase, mucin-type O-glycans, extracellular (GALASE_OGLYCAN3e), EC 3.2.1.23
   Core 8 + H2O => Tn antigen + D-Galactose  (extracellular)

5. N-acetylgalactosaminidase, mucin-type O-glycans, extracellular (GALNACASE_OGLYCAN2e), EC 3.2.1.49
   Core 5 + H2O => Tn antigen + N-acetyl-D-galactosamine  (extracellular)

6. N-acetylgalactosaminidase, mucin-type O-glycans, extracellular (GALNACASE_OGLYCAN3e), EC 3.2.1.49
   Core 7 + H2O => Tn antigen + N-acetyl-D-galactosamine  (extracellular)

7. GD1b synthase (GD1BS)
   CMP-N-acetyl-beta-neuraminate(2-) + ganglioside GM1 <=> CMP + GD1b + H+  (cytoplasm)
   Genes: HMPREF9215_RS02560

8. GD2 synthase (GD2S)
   N-Acetyl-D-galactosaminyl-1,4-beta-N-acetylneuraminyl-2,3-alpha-D- galactosyl-1,4-beta-D-glucosylceramide + CMP-N-acetyl-beta-neuraminate(2-) <=> CMP + GD2 + H+  (cytoplasm)
   Genes: HMPREF9215_RS02560

9. N-acetylglucosaminidase, mucin-type O-glycans, extracellular (GLCNACASE_OGLYCAN2e), EC 3.2.1.49
   GlcNAc-alpha-1,4-Core 2 + H2O => N-acetyl-D-glucosamine + Core 2  (extracellular)

10. N-acetylglucosaminidase, mucin-type O-glycans, extracellular (GLCNACASE_OGLYCAN3e), EC 3.2.1.49
   Core 2 + H2O => T antigen (core 1) + N-acetyl-D-glucosamine  (extracellular)

11. Beta-galactosidase, mucin-type O-glycans, extracellular (GALASE_OGLYCAN2e), EC 3.2.1.23
   T antigen (core 1) + H2O => Tn antigen + D-Galactose  (extracellular)

12. N-acetylglucosaminidase, mucin-type O-glycans, extracellular (GLCNACASE_OGLYCAN4e), EC 3.2.1.49
   GlcNAc-alpha-1,4-Core 1 + H2O => T antigen (core 1) + N-acetyl-D-glucosamine  (extracellular)

13. N-acetylglucosaminidase, mucin-type O-glycans, extracellular (GLCNACASE_OGLYCAN5e), EC 3.2.1.49
   Core 4 + H2O => N-acetyl-D-glucosamine + Core 3  (extracellular)

14. N-acetylglucosaminidase, mucin-type O-glycans, extracellular (GLCNACASE_OGLYCAN6e), EC 3.2.1.49
   Core 3 + H2O => Tn antigen + N-acetyl-D-glucosamine  (extracellular)

15. GQ1 synthase (GQ1S)
   CMP-N-acetyl-beta-neuraminate(2-) + GT1a <=> CMP + GQ1 + H+  (cytoplasm)
   Genes: HMPREF9215_RS02560

16. GT1b synthase (GT1BS)
   CMP-N-acetyl-beta-neuraminate(2-) + N-acetylneuraminosyl-D-galactosyl-N-acetyl-D-galactosaminyl-(N-acetylneuraminosyl)-D-galactosyl-D-glucosylceramide dianion <=> CMP + GT1b + H+  (cytoplasm)
   Genes: HMPREF9215_RS02560

17. Sialidase, mucin-type O-glycans, extracellular (SIAASE_OGLYCAN1e), EC 3.2.1.18
   H2O + sialyl-Tn antigen => Tn antigen + N-acetylneuraminate  (extracellular)

18. Sialidase, mucin-type O-glycans, extracellular (SIAASE_OGLYCAN2e), EC 3.2.1.18
   disialyl-T antigen + H2O => N-acetylneuraminate + sialyl-T antigen  (extracellular)

19. Sialidase, mucin-type O-glycans, extracellular (SIAASE_OGLYCAN3e), EC 3.2.1.18
   H2O + sialyl-T antigen => T antigen (core 1) + N-acetylneuraminate  (extracellular)